A KEGG organism pathway
Organism: Serratia odorifera (Prokaryotes > Bacteria > Enterobacteria > Serratia) (part 2 of 2)
Genes are placed on KEGG's reference pathway by orthology. The organism may not use every step.

Reaction sequence 10:
5) 2-Amino-3-oxo-4-phosphonooxybutyrate => 3-Amino-2-oxopropyl phosphate. 2-Amino-3-oxo-4-phosphonooxybutyrate <=> 3-Amino-2-oxopropyl phosphate + CO2 (R07406, EC 1.1.1.262). Catalysed by 4-hydroxythreonine-4-phosphate dehydrogenase: pdxA_1, pdxA_2.
6) 3-Amino-2-oxopropyl phosphate => Pyridoxine phosphate. 3-Amino-2-oxopropyl phosphate + 1-Deoxy-D-xylulose 5-phosphate <=> Pyridoxine phosphate + Orthophosphate + 2 H2O (R05838, EC 2.6.99.2). Catalysed by pyridoxine 5-phosphate synthase: pdxJ (NCTC11214_02998).
7) Pyridoxine phosphate => Pyridoxal phosphate. Pyridoxine phosphate + Oxygen <=> Hydrogen peroxide + Pyridoxal phosphate (R00278, EC 1.4.3.5). Catalysed by pyridoxamine 5'-phosphate oxidase: pdxH (NCTC11214_04602).

Reaction sequence 11:
1) L-Glutamine => Carbamoyl phosphate. 2 ATP + L-Glutamine + HCO3- + H2O <=> 2 ADP + Orthophosphate + L-Glutamate + Carbamoyl phosphate (R00575, EC 6.3.5.5). Catalysed by carbamoyl-phosphate synthase large subunit: carB_1 (NCTC11214_00822), carB_2 (NCTC11214_00823); carbamoyl-phosphate synthase small subunit: carA (NCTC11214_00824).
2) Carbamoyl phosphate => N-Carbamoyl-L-aspartate. Carbamoyl phosphate + L-Aspartate <=> Orthophosphate + N-Carbamoyl-L-aspartate (R01397, EC 2.1.3.2). Catalysed by aspartate carbamoyltransferase catalytic subunit: pyrB (NCTC11214_01053); aspartate carbamoyltransferase regulatory subunit: pyrI (NCTC11214_01054).
3) N-Carbamoyl-L-aspartate => (S)-Dihydroorotate. (S)-Dihydroorotate + H2O <=> N-Carbamoyl-L-aspartate (R01993, EC 3.5.2.3). Catalysed by dihydroorotase: NCTC11214_02295, pyrC (NCTC11214_04927).
4) (S)-Dihydroorotate => Orotate. (S)-Dihydroorotate + Quinone <=> Orotate + Hydroquinone (R01868, EC 1.3.5.2). Catalysed by dihydroorotate dehydrogenase: pyrD (NCTC11214_05083).
5) Orotate + 5-Phospho-alpha-D-ribose 1-diphosphate => Orotidine 5'-phosphate. Orotidine 5'-phosphate + Diphosphate <=> Orotate + 5-Phospho-alpha-D-ribose 1-diphosphate (R01870, EC 2.4.2.10). Catalysed by orotate phosphoribosyltransferase: pyrE (NCTC11214_01637).
6) Orotidine 5'-phosphate => UMP. Orotidine 5'-phosphate <=> UMP + CO2 (R00965, EC 4.1.1.23). Catalysed by orotidine-5'-phosphate decarboxylase: pyrF (NCTC11214_04244).

Reaction sequence 12:
1) L-Valine <=> 3-Methyl-2-oxobutanoic acid. L-Valine + 2-Oxoglutarate <=> 3-Methyl-2-oxobutanoic acid + L-Glutamate (R01214, EC 2.6.1.42). Catalysed by branched-chain amino acid aminotransferase: ilvE (NCTC11214_01480).
2) 3-Methyl-2-oxobutanoic acid => 2-Dehydropantoate. 5,10-Methylenetetrahydrofolate + 3-Methyl-2-oxobutanoic acid + H2O <=> Tetrahydrofolate + 2-Dehydropantoate (R01226, EC 2.1.2.11). Catalysed by 3-methyl-2-oxobutanoate hydroxymethyltransferase: panB (NCTC11214_02632).
3) 2-Dehydropantoate => (R)-Pantoate. (R)-Pantoate + NADP+ <=> 2-Dehydropantoate + NADPH + H+ (R02472, EC 1.1.1.169). Catalysed by 2-dehydropantoate 2-reductase: panE (NCTC11214_00418), NCTC11214_03681.
4) New starting compound: L-Aspartate => beta-Alanine. L-Aspartate <=> beta-Alanine + CO2 (R00489, EC 4.1.1.11). Catalysed by aspartate 1-decarboxylase: panD (NCTC11214_02630).
5) (R)-Pantoate + beta-Alanine => Pantothenate. ATP + (R)-Pantoate + beta-Alanine <=> AMP + Diphosphate + Pantothenate (R02473, EC 6.3.2.1). Catalysed by pantoate--beta-alanine ligase: panC (NCTC11214_02631).

Reaction sequence 13:
1) Pantothenate => D-4'-Phosphopantothenate. ATP + Pantothenate <=> ADP + D-4'-Phosphopantothenate (R03018, EC 2.7.1.33). Catalysed by type I pantothenate kinase: coaA (NCTC11214_02070).
2) D-4'-Phosphopantothenate => (R)-4'-Phosphopantothenoyl-L-cysteine. CTP + D-4'-Phosphopantothenate + L-Cysteine <=> CMP + Diphosphate + (R)-4'-Phosphopantothenoyl-L-cysteine (R04231, EC 6.3.2.5). Catalysed by phosphopantothenoylcysteine decarboxylase / phosphopantothenate---cysteine ligase: coaBC_1 (NCTC11214_01633), coaBC_2 (NCTC11214_01634).
3) (R)-4'-Phosphopantothenoyl-L-cysteine => Pantetheine 4'-phosphate. (R)-4'-Phosphopantothenoyl-L-cysteine <=> Pantetheine 4'-phosphate + CO2 (R03269, EC 4.1.1.36). Catalysed by phosphopantothenoylcysteine decarboxylase / phosphopantothenate---cysteine ligase: coaBC_1, coaBC_2.
4) Pantetheine 4'-phosphate => Dephospho-CoA. ATP + Pantetheine 4'-phosphate <=> Diphosphate + Dephospho-CoA (R03035, EC 2.7.7.3). Catalysed by pantetheine-phosphate adenylyltransferase: coaD (NCTC11214_01627).
5) Dephospho-CoA => CoA. ATP + Dephospho-CoA <=> ADP + CoA (R00130, EC 2.7.1.24). Catalysed by dephospho-CoA kinase: coaE (NCTC11214_00750).

Reaction sequence 14:
1) IMP => N6-(1,2-Dicarboxyethyl)-AMP. GTP + IMP + L-Aspartate <=> GDP + Orthophosphate + N6-(1,2-Dicarboxyethyl)-AMP (R01135, EC 6.3.4.4). Catalysed by adenylosuccinate synthase: purA (NCTC11214_01168).
2) N6-(1,2-Dicarboxyethyl)-AMP => AMP. N6-(1,2-Dicarboxyethyl)-AMP <=> Fumarate + AMP (R01083, EC 4.3.2.2). Catalysed by adenylosuccinate lyase: purB (NCTC11214_04865).
3) AMP => ADP. ATP + AMP <=> 2 ADP (R00127, EC 2.7.4.3). Catalysed by adenylate kinase: adk (NCTC11214_00351).
4) ADP => ATP. ATP + NDP <=> ADP + Nucleoside triphosphate (R00331, EC 2.7.4.6). Catalysed by nucleoside-diphosphate kinase: ndk (NCTC11214_03039).

Reaction sequence 15:
1) Octanoyl-[acp] => [Lipoyl-carrier protein E2]-N6-octanoyl-L-lysine. Octanoyl-[acp] + Lipoyl-carrier protein E2 <=> [Lipoyl-carrier protein E2]-N6-octanoyl-L-lysine + Acyl-carrier protein (R12427, EC 2.3.1.181). Catalysed by lipoyl(octanoyl) transferase: lipB (NCTC11214_05737).
2) [Lipoyl-carrier protein E2]-N6-octanoyl-L-lysine => Enzyme N6-(dihydrolipoyl)lysine. [Lipoyl-carrier protein E2]-N6-octanoyl-L-lysine + [Fe-S] cluster scaffold protein carrying a [4Fe-4S]2+ cluster + 2 S-Adenosyl-L-methionine + 2 Reduced [2Fe-2S] ferredoxin + 8 H+ <=> Enzyme N6-(dihydrolipoyl)lysine + [Fe-S] cluster scaffold protein + 2 Hydrogen sulfide + 4 Fe2+ + 2 L-Methionine + 2 5'-Deoxyadenosine + 2 Oxidized [2Fe-2S] ferredoxin (R12423, EC 2.8.1.8). Catalysed by lipoyl synthase: lipA (NCTC11214_00277).
3) From the substrate of step 1: Octanoyl-[acp] => [Glycine cleavage system H]-N6-octanoyl-L-lysine. Octanoyl-[acp] + Glycine cleavage system H <=> [Glycine cleavage system H]-N6-octanoyl-L-lysine + Acyl-carrier protein (R12428, EC 2.3.1.181). Catalysed by lipoyl(octanoyl) transferase: lipB.
4) [Glycine cleavage system H]-N6-octanoyl-L-lysine => Dihydrolipoylprotein. [Glycine cleavage system H]-N6-octanoyl-L-lysine + [Fe-S] cluster scaffold protein carrying a [4Fe-4S]2+ cluster + 2 S-Adenosyl-L-methionine + 2 Reduced [2Fe-2S] ferredoxin + 8 H+ <=> Dihydrolipoylprotein + [Fe-S] cluster scaffold protein + 2 Hydrogen sulfide + 4 Fe2+ + 2 L-Methionine + 2 5'-Deoxyadenosine + 2 Oxidized [2Fe-2S] ferredoxin (R12424, EC 2.8.1.8). Catalysed by lipoyl synthase: lipA.

Reaction sequence 16:
1) L-Glutamate => gamma-L-Glutamyl-L-cysteine. ATP + L-Glutamate + L-Cysteine <=> ADP + Orthophosphate + gamma-L-Glutamyl-L-cysteine (R00894, EC 6.3.2.2). Catalysed by glutamate---cysteine ligase: gshA (NCTC11214_00648).
2) gamma-L-Glutamyl-L-cysteine => Glutathione. ATP + gamma-L-Glutamyl-L-cysteine + Glycine <=> ADP + Orthophosphate + Glutathione (R00497, EC 6.3.2.3). Catalysed by glutathione synthase: gshB (NCTC11214_02587).

Reaction sequence 17 (genes listed for only part of it):
1) Sulfur-carrier protein => Adenylyl-[sulfur-carrier protein]. Sulfur-carrier protein + ATP <=> Adenylyl-[sulfur-carrier protein] + Diphosphate (R07459, EC 2.7.7.73). Catalysed by sulfur carrier protein ThiS adenylyltransferase: thiF (NCTC11214_02089).
2) Adenylyl-[sulfur-carrier protein] => Thiocarboxy-[sulfur-carrier protein]. [Enzyme]-S-sulfanylcysteine + Adenylyl-[sulfur-carrier protein] + Reduced acceptor <=> AMP + Thiocarboxy-[sulfur-carrier protein] + [Enzyme]-cysteine + Acceptor (R07461, EC 2.8.1.4). Catalysed by tRNA uracil 4-sulfurtransferase: thiI (NCTC11214_00422).
3) New starting compound: L-Tyrosine => Iminoglycine. L-Tyrosine + S-Adenosyl-L-methionine + Reduced acceptor <=> Iminoglycine + 4-Cresol + 5'-Deoxyadenosine + L-Methionine + Acceptor (R10246, EC 4.1.99.19). Catalysed by 2-iminoacetate synthase: thiH (NCTC11214_02087).
4) 1-Deoxy-D-xylulose 5-phosphate + Iminoglycine + Thiocarboxy-[sulfur-carrier protein] => 2-[(2R,5Z)-2-Carboxy-4-methylthiazol-5(2H)-ylidene]ethyl phosphate. 1-Deoxy-D-xylulose 5-phosphate + Iminoglycine + Thiocarboxy-[sulfur-carrier protein] <=> 2-[(2R,5Z)-2-Carboxy-4-methylthiazol-5(2H)-ylidene]ethyl phosphate + Sulfur-carrier protein + 2 H2O (R10247, EC 2.8.1.10). Catalysed by thiazole synthase: thiG (NCTC11214_02088).
5) 2-[(2R,5Z)-2-Carboxy-4-methylthiazol-5(2H)-ylidene]ethyl phosphate => 2-(2-Carboxy-4-methylthiazol-5-yl)ethyl phosphate. Reaction R09977. No gene is listed for this step.
6) New starting compound: Aminoimidazole ribotide => 4-Amino-2-methyl-5-(phosphooxymethyl)pyrimidine. Aminoimidazole ribotide + S-Adenosyl-L-methionine <=> 4-Amino-2-methyl-5-(phosphooxymethyl)pyrimidine + 5'-Deoxyadenosine + L-Methionine + Formate + CO (R03472, EC 4.1.99.17). Catalysed by phosphomethylpyrimidine synthase: thiC (NCTC11214_02091).
7) 4-Amino-2-methyl-5-(phosphooxymethyl)pyrimidine => 4-Amino-5-hydroxymethyl-2-methylpyrimidine diphosphate. ATP + 4-Amino-2-methyl-5-(phosphooxymethyl)pyrimidine <=> ADP + 4-Amino-5-hydroxymethyl-2-methylpyrimidine diphosphate (R04509, EC 2.7.4.7). Catalysed by hydroxymethylpyrimidine/phosphomethylpyrimidine kinase: thiD (NCTC11214_03086).
8) 4-Amino-5-hydroxymethyl-2-methylpyrimidine diphosphate + 2-(2-Carboxy-4-methylthiazol-5-yl)ethyl phosphate => Thiamin monophosphate. 4-Amino-5-hydroxymethyl-2-methylpyrimidine diphosphate + 2-(2-Carboxy-4-methylthiazol-5-yl)ethyl phosphate <=> Thiamin monophosphate + Diphosphate + CO2 (R10712, EC 2.5.1.3). Catalysed by thiamine-phosphate pyrophosphorylase: thiE (NCTC11214_02090).
9) Thiamin monophosphate => Thiamin diphosphate. ATP + Thiamin monophosphate <=> ADP + Thiamin diphosphate (R00617, EC 2.7.4.16). Catalysed by thiamine-monophosphate kinase: thiL (NCTC11214_00428).

Reaction sequence 18 (genes listed for only part of it):
1) GTP => (8S)-3',8-Cyclo-7,8-dihydroguanosine 5'-triphosphate. Reaction R09394. No gene is listed for this step.
2) (8S)-3',8-Cyclo-7,8-dihydroguanosine 5'-triphosphate => Precursor Z. (8S)-3',8-Cyclo-7,8-dihydroguanosine 5'-triphosphate + H2O <=> Precursor Z + Diphosphate (R11372, EC 4.6.1.17). Catalysed by cyclic pyranopterin monophosphate synthase: moaC_1 (NCTC11214_05581), moaC_2 (NCTC11214_05582).
3) Precursor Z => Molybdopterin. Precursor Z + 2 Thiocarboxy-[sulfur-carrier protein] <=> Molybdopterin + 2 Sulfur-carrier protein (R09395, EC 2.8.1.12). Catalysed by molybdopterin synthase catalytic subunit: moaE (NCTC11214_05579).
4) Molybdopterin => Adenylated molybdopterin. ATP + Molybdopterin <=> Diphosphate + Adenylated molybdopterin (R09726, EC 2.7.7.75). Catalysed by molybdopterin adenylyltransferase: moaB (NCTC11214_05583); molybdopterin adenylyltransferase: mog (NCTC11214_00843).
5) Adenylated molybdopterin => Molybdoenzyme molybdenum cofactor. Adenylated molybdopterin + Molybdate <=> Molybdoenzyme molybdenum cofactor + AMP + H2O (R09735, EC 2.10.1.1). Catalysed by molybdopterin molybdotransferase: moeA (NCTC11214_05384).

Reaction sequence 19 (genes listed for only part of it):
1) UMP <=> UDP. ATP + UMP <=> ADP + UDP (R00158, EC 2.7.4.22). Catalysed by uridylate kinase: pyrH (NCTC11214_02853).
2) UDP <=> UTP. ATP + UDP <=> ADP + UTP (R00156, EC 2.7.4.6). Catalysed by nucleoside-diphosphate kinase: ndk.
3) UTP => CTP. Reaction R00571 or R00573. No gene is listed for this step.
4) CTP <=> CDP. ATP + CDP <=> ADP + CTP (R00570, EC 2.7.4.6). Catalysed by nucleoside-diphosphate kinase: ndk.

Reaction sequence 20 (genes listed for only part of it):
1) Tetrahydrofolate => 5,10-Methylenetetrahydrofolate. 5,10-Methylenetetrahydrofolate + Glycine + H2O <=> Tetrahydrofolate + L-Serine (R00945, EC 2.1.2.1). Catalysed by glycine hydroxymethyltransferase: glyA (NCTC11214_03022).
2) 5,10-Methylenetetrahydrofolate <=> 5,10-Methenyltetrahydrofolate. 5,10-Methylenetetrahydrofolate + NADP+ <=> 5,10-Methenyltetrahydrofolate + NADPH (R01220, EC 1.5.1.5). Catalysed by methylenetetrahydrofolate dehydrogenase (NADP+) / methenyltetrahydrofolate cyclohydrolase: folD (NCTC11214_00321).
3) 5,10-Methenyltetrahydrofolate <=> 10-Formyltetrahydrofolate. 5,10-Methenyltetrahydrofolate + H2O <=> 10-Formyltetrahydrofolate + H+ (R01655, EC 3.5.4.9). Catalysed by methylenetetrahydrofolate dehydrogenase (NADP+) / methenyltetrahydrofolate cyclohydrolase: folD.
4) 10-Formyltetrahydrofolate => Tetrahydrofolate. Reaction R00943. No gene is listed for this step.

Reaction sequence 21 (genes listed for only part of it):
1) Pimeloyl-[acyl-carrier protein] => 8-Amino-7-oxononanoate. Reaction R10124. No gene is listed for this step.
2) New starting compound: Pimeloyl-CoA => 8-Amino-7-oxononanoate. Reaction R03210. No gene is listed for this step.
3) 8-Amino-7-oxononanoate => 7,8-Diaminononanoate. S-Adenosyl-L-methionine + 8-Amino-7-oxononanoate <=> S-Adenosyl-4-methylthio-2-oxobutanoate + 7,8-Diaminononanoate (R03231, EC 2.6.1.62). Catalysed by adenosylmethionine---8-amino-7-oxononanoate aminotransferase: bioA (NCTC11214_05593).
4) 7,8-Diaminononanoate => Dethiobiotin. ATP + 7,8-Diaminononanoate + CO2 <=> ADP + Orthophosphate + Dethiobiotin (R03182, EC 6.3.3.3). Catalysed by dethiobiotin synthetase: bioD1 (NCTC11214_05590).
5) Dethiobiotin => Biotin. Dethiobiotin + Sulfur donor + 2 S-Adenosyl-L-methionine + 2 e- + 2 H+ <=> Biotin + 2 L-Methionine + 2 5'-Deoxyadenosine (R01078, EC 2.8.1.6). Catalysed by biotin synthase: bioB (NCTC11214_05592).

Further reactions:
  Cob(II)yrinate a,c diamide => Adenosyl cobyrinate a,c diamide. 2 ATP + 2 Cob(II)yrinate a,c diamide + [Reduced NADPH---hemoprotein reductase] <=> 2 Triphosphate + 2 Adenosyl cobyrinate a,c diamide + [Oxidized NADPH---hemoprotein reductase] (R12184, EC 2.5.1.17). Catalysed by cob(I)alamin adenosyltransferase: btuR (NCTC11214_04217).
  Coproporphyrin III => Fe-coproporphyrin III. Fe-coproporphyrin III + 2 H+ <=> Coproporphyrin III + Fe2+ (R11329, EC 4.99.1.9). Catalysed by protoporphyrin/coproporphyrin ferrochelatase: hemH.
  D-Fructose 6-phosphate => D-Mannose 6-phosphate. D-Mannose 6-phosphate <=> D-Fructose 6-phosphate (R00772, EC 5.3.1.8). Catalysed by mannose-6-phosphate isomerase: manA (NCTC11214_04528).
  D-Glucose 1-phosphate => UDP-glucose. UTP + D-Glucose 1-phosphate <=> Diphosphate + UDP-glucose (R00289, EC 2.7.7.9). Catalysed by UTP--glucose-1-phosphate uridylyltransferase: galU_1 (NCTC11214_04176), galF (NCTC11214_05344), galU_2 (NCTC11214_05345).
  UDP-glucose => UDP-glucuronate. UDP-glucose + H2O + 2 NAD+ <=> UDP-glucuronate + 2 NADH + 2 H+ (R00286, EC 1.1.1.22). Catalysed by UDPglucose 6-dehydrogenase: tuaD (NCTC11214_04177).
  3-Aminopropanal => beta-Alanine. 3-Aminopropanal + NAD+ + H2O <=> beta-Alanine + NADH + H+ (R00904, EC 1.2.1.3). Catalysed by aldehyde dehydrogenase (NAD+): feaB_2 (NCTC11214_00495), xylG_1 (NCTC11214_00930), astD_2 (NCTC11214_03936), puuC_2 (NCTC11214_04454).
  8-Amino-7-(carboxyamino)nonanoate => Dethiobiotin. 8-Amino-7-(carboxyamino)nonanoate + ATP <=> Dethiobiotin + ADP + Orthophosphate (R12934, EC 6.3.3.3). Catalysed by dethiobiotin synthetase: bioD1.
  Chorismate => 4-Amino-4-deoxychorismate. Chorismate + L-Glutamine <=> 4-Amino-4-deoxychorismate + L-Glutamate (R01716, EC 2.6.1.85). Catalysed by para-aminobenzoate synthetase component II: pabA (NCTC11214_01322); para-aminobenzoate synthetase component I: pabB (NCTC11214_03976).
  4-Amino-4-deoxychorismate => 4-Aminobenzoate. 4-Amino-4-deoxychorismate <=> 4-Aminobenzoate + Pyruvate (R05553, EC 4.1.3.38). Catalysed by 4-amino-4-deoxychorismate lyase: pabC (NCTC11214_04913).
  Phylloquinone => Phylloquinol. Phylloquinone + NADH + H+ <=> Phylloquinol + NAD+ (R03816, EC 1.6.5.2). Catalysed by NAD(P)H dehydrogenase (quinone): kefF_2 (NCTC11214_05455); NAD(P)H dehydrogenase (quinone): wrbA (NCTC11214_05010).
  Heme => Heme O. Heme + H2O + trans,trans-Farnesyl diphosphate <=> Heme O + Diphosphate (R07411, EC 2.5.1.141). Catalysed by heme o synthase: cyoE (NCTC11214_00415).
  GTP => 7,8-Dihydroneopterin 3'-triphosphate. GTP + H2O <=> 7,8-Dihydroneopterin 3'-triphosphate + Formate (R00424, EC 3.5.4.16). Catalysed by GTP cyclohydrolase IA: folE; GTP cyclohydrolase IB: folE2.
  7,8-Dihydroneopterin 3'-triphosphate => 6-Pyruvoyltetrahydropterin. 7,8-Dihydroneopterin 3'-triphosphate <=> 6-Pyruvoyltetrahydropterin + Triphosphate (R04286, EC 4.2.3.12). Catalysed by 6-pyruvoyltetrahydropterin/6-carboxytetrahydropterin synthase: queD (NCTC11214_00694).
  4-Methyl-5-(2-phosphooxyethyl)thiazole + 4-Amino-5-hydroxymethyl-2-methylpyrimidine diphosphate => Thiamin monophosphate. 4-Amino-5-hydroxymethyl-2-methylpyrimidine diphosphate + 4-Methyl-5-(2-phosphooxyethyl)thiazole <=> Diphosphate + Thiamin monophosphate (R03223, EC 2.5.1.3). Catalysed by thiamine-phosphate pyrophosphorylase: thiE.
  Menaquinone => Menaquinol. Menaquinone + H+ + NADH <=> Menaquinol + NAD+ (R02964, EC 1.6.5.2). Catalysed by NAD(P)H dehydrogenase (quinone): kefF_2; NAD(P)H dehydrogenase (quinone): wrbA.
  NAD+ => NADP+. ATP + NAD+ <=> ADP + NADP+ (R00104, EC 2.7.1.23). Catalysed by NAD+ kinase: ppnK (NCTC11214_02979).
  Dihydrofolate <=> Folate. Dihydrofolate + NAD+ <=> Folate + NADH + H+ (R02235, EC 1.5.1.3). Catalysed by dihydrofolate reductase: folA.
  Folate => Tetrahydrofolate. Tetrahydrofolate + 2 NAD+ <=> Folate + 2 NADH + 2 H+ (R00937, EC 1.5.1.3). Catalysed by dihydrofolate reductase: folA.
  Tetrahydrofolate <=> THF-L-glutamate. ATP + Tetrahydrofolate + L-Glutamate <=> ADP + Orthophosphate + THF-L-glutamate (R00942, EC 6.3.2.17). Catalysed by dihydrofolate synthase / folylpolyglutamate synthase: folC.
  Folate => Tetrahydrofolate. Tetrahydrofolate + 2 NADP+ <=> Folate + 2 NADPH + 2 H+ (R00940, EC 1.5.1.3). Catalysed by dihydrofolate reductase: folA.
  Dihydrofolate <=> Folate. Dihydrofolate + NADP+ <=> Folate + NADPH + H+ (R02236, EC 1.5.1.3). Catalysed by dihydrofolate reductase: folA.
  UDP-glucuronate <=> UDP-D-galacturonate (R01385, EC 5.1.3.6). Catalysed by UDP-glucuronate 4-epimerase: rffG_2 (NCTC11214_04178).
  Thiamine => 5-(2-Hydroxyethyl)-4-methylthiazole + 4-Amino-5-hydroxymethyl-2-methylpyrimidine. Thiamine + H2O <=> 4-Amino-5-hydroxymethyl-2-methylpyrimidine + 5-(2-Hydroxyethyl)-4-methylthiazole + H+ (R02133, EC 3.5.99.2). Catalysed by thiaminase (transcriptional activator TenA): NCTC11214_00515.
  4-Amino-5-hydroxymethyl-2-methylpyrimidine => 4-Amino-2-methyl-5-(phosphooxymethyl)pyrimidine. ATP + 4-Amino-5-hydroxymethyl-2-methylpyrimidine <=> ADP + 4-Amino-2-methyl-5-(phosphooxymethyl)pyrimidine (R03471, EC 2.7.1.49). Catalysed by hydroxymethylpyrimidine/phosphomethylpyrimidine kinase: thiD.
  5-(2-Hydroxyethyl)-4-methylthiazole => 4-Methyl-5-(2-phosphooxyethyl)thiazole. ATP + 5-(2-Hydroxyethyl)-4-methylthiazole <=> ADP + 4-Methyl-5-(2-phosphooxyethyl)thiazole (R04448, EC 2.7.1.50). Catalysed by hydroxyethylthiazole kinase: thiM (NCTC11214_03085).
  Enzyme N6-(dihydrolipoyl)lysine <=> Enzyme N6-(lipoyl)lysine. Enzyme N6-(dihydrolipoyl)lysine + NAD+ <=> Enzyme N6-(lipoyl)lysine + NADH + H+ (R07618, EC 1.8.1.4). Catalysed by dihydrolipoyl dehydrogenase: merA (NCTC11214_01510), lpdA (NCTC11214_02609).
  Pyridoxal <=> Pyridoxal phosphate. ATP + Pyridoxal <=> ADP + Pyridoxal phosphate (R00174, EC 2.7.1.35). Catalysed by pyridoxine kinase: pdxK_2 (NCTC11214_04326), pdxY (NCTC11214_04598).
  L-Methionine => S-Adenosyl-L-methionine. Orthophosphate + Diphosphate + S-Adenosyl-L-methionine <=> ATP + L-Methionine + H2O (R00177, EC 2.5.1.6). Catalysed by S-adenosylmethionine synthetase: metK (NCTC11214_02652).
  Nicotinamide => Nicotinate. Nicotinamide + H2O <=> Nicotinate + Ammonia (R01268, EC 3.5.1.19). Catalysed by nicotinamidase/pyrazinamidase: rutB (NCTC11214_04156).
  Nicotinate => Nicotinate D-ribonucleotide. Nicotinate D-ribonucleotide + Diphosphate + ADP + Orthophosphate <=> Nicotinate + 5-Phospho-alpha-D-ribose 1-diphosphate + ATP + H2O + H+ (R01724, EC 6.3.4.21). Catalysed by nicotinate phosphoribosyltransferase: pncB (NCTC11214_05091).
  Cob(I)alamin => Cobamide coenzyme. ATP + Cob(I)alamin <=> Triphosphate + Cobamide coenzyme (R01492, EC 2.5.1.17). Catalysed by cob(I)alamin adenosyltransferase: btuR.
  Pyridoxine <=> Pyridoxine phosphate. ATP + Pyridoxine <=> ADP + Pyridoxine phosphate (R01909, EC 2.7.1.35). Catalysed by pyridoxine kinase: pdxK_2, pdxY.
  L-Cysteine => [Enzyme]-S-sulfanylcysteine. [Enzyme]-cysteine + L-Cysteine <=> [Enzyme]-S-sulfanylcysteine + L-Alanine (R07460, EC 2.8.1.7). Catalysed by cysteine desulfurase: iscS (NCTC11214_03030).
  Octanoic acid => [Lipoyl-carrier protein E2]-N6-octanoyl-L-lysine. ATP + Octanoic acid + Lipoyl-carrier protein E2 <=> [Lipoyl-carrier protein E2]-N6-octanoyl-L-lysine + AMP + Diphosphate (R12429, EC 6.3.1.20). Catalysed by lipoate---protein ligase: lplA (NCTC11214_04672).
  7,8-Dihydrobiopterin => Tetrahydrobiopterin. Tetrahydrobiopterin + NADP+ <=> 7,8-Dihydrobiopterin + NADPH + H+ (R11765, EC 1.5.1.3). Catalysed by dihydrofolate reductase: folA.
  THF-polyglutamate <=> THF-polyglutamate. ATP + THF-polyglutamate(n) + L-Glutamate <=> ADP + Orthophosphate + THF-polyglutamate(n+1) (R04241, EC 6.3.2.17). Catalysed by dihydrofolate synthase / folylpolyglutamate synthase: folC.

Other genes on the map:
  NCTC11214_01093: Putative lipid carrier protein [K24843]

The pathway described above: Biosynthesis of cofactors - Serratia odorifera
KEGG pathway sof01240

Modules complete in this genome:
  Riboflavin biosynthesis, plants and bacteria, GTP => riboflavin/FMN/FAD (M00125)
  Tetrahydrofolate biosynthesis, GTP => THF (M00126)
  Adenine ribonucleotide biosynthesis, IMP => ADP,ATP (M00049)
  De novo pyrimidine biosynthesis, glutamine (+ PRPP) => UMP (M00051)
  NAD biosynthesis, aspartate => quinolinate => NAD (M00115)
  Menaquinone biosynthesis, chorismate (+ polyprenyl-PP) => menaquinol (M00116)
  Ubiquinone biosynthesis, prokaryotes, chorismate (+ polyprenyl-PP) => ubiquinol (M00117)
  Glutathione biosynthesis, glutamate => glutathione (M00118)
  Pantothenate biosynthesis, valine/L-aspartate => pantothenate (M00119)
  Coenzyme A biosynthesis, pantothenate => CoA (M00120)
  Heme biosynthesis, plants and bacteria, glutamate => heme (M00121)
  Pyridoxal phosphate biosynthesis, erythrose-4P => pyridoxal-P (M00124)
  Pimeloyl-ACP biosynthesis, BioC-BioH pathway, malonyl-ACP => pimeloyl-ACP (M00572)
  Siroheme biosynthesis, glutamyl-tRNA => siroheme (M00846)
  Lipoic acid biosynthesis, plants and bacteria, octanoyl-ACP => dihydrolipoyl-E2/H (M00881)
  Ubiquinone biosynthesis, O2-independent, prokaryotes, chorismate (+ polyprenyl-PP) => ubiquinol (M00989)
